GCF_022693485.1 (pascalaldo/bigg_models_data): Riboflavin metabolism
Organism: an organism or community that the file does not name
3 reactions and 5 genes.
The model file names no subsystems; reactions are grouped by the subsystem or pathway that their identifiers have in BiGG, VMH, KEGG or MetaCyc, so a group may be only a fragment of its pathway.

reaction | equation | compartment | EC | gene rule | PMID
Acid phosphatase (FMN) | FMN C17H19N4O9P + H2O → Phosphate + Riboflavin C17H20N4O6 | cytosol | 3.1.3.102, 3.1.3.2 | CLOINNGCF_022693485_00540 or CLOINNGCF_022693485_01635 or CLOINNGCF_022693485_10860 | -
GTP cyclohydrolase II | GTP + 3 H2O → 2 5 Diamino 6 hydroxy 4 5 phosphoribosylamino pyrimidine + Formate + 2 H+ + Diphosphate | cytosol | - | CLOINNGCF_022693485_14070 | -
Diaminohydroxyphosphoribosylaminopyrimidine deaminase | 2 5 Diamino 6 hydroxy 4 5 phosphoribosylamino pyrimidine + H2O + H+ → 5-Amino-6-(5'-phosphoribosylamino)uracil + Ammonium | cytosol | - | CLOINNGCF_022693485_14080 | -

Genes: CLOINNGCF_022693485_00540, CLOINNGCF_022693485_01635, CLOINNGCF_022693485_10860, CLOINNGCF_022693485_14080, CLOINNGCF_022693485_14070